One subsystem of Andres (Talon-Jost/SynCom), a genome-scale metabolic model of an organism or community that the file does not name: 3 reactions and 2 genes.

1. Ferulate:CoA ligase (AMP-forming), EC 6.2.1.34
   ATP + CoA + Ferulate => PPi + H+ + AMP + Feruloyl-CoA  (cytosol)
   Genes: gnl_DSMZ_unitig_0_quiver_consensus_2866442_2868511

2. trans-5-O-(4-coumaroyl)-D-quinate,NADPH:oxygen oxidoreductase (3'-hydorxylating), EC 1.14.14.96, 1.14.13.36
   H+ + O2 + NADPH + p-Coumaroyl quinic acid => H2O + NADP + Chlorogenate  (cytosol)
   Genes: gnl_DSMZ_unitig_0_quiver_consensus_3911300_3912853

3. trans-5-O-(4-coumaroyl)-D-shikimate,NADPH:oxygen oxidoreductase (3'-hydorxylating), EC 1.14.14.96, 1.14.13.36
   H+ + O2 + NADPH + 4-Coumaroylshikimate => H2O + NADP + 5-O-Caffeoylshikimic acid  (cytosol)
   Genes: gnl_DSMZ_unitig_0_quiver_consensus_3911300_3912853

Subsystem: phaselate biosynthesis